# Base excision repair - Corynebacterium diphtheriae 241
KEGG pathway cdp03410
Organism: Corynebacterium diphtheriae 241 (Prokaryotes > Bacteria > Actinomycetota > Corynebacterium)
Derived from the reference map by orthology, which does not show that the pathway is active here.
Class: Genetic Information Processing > Replication and repair

## Genes
- nth (CD241_0258): endonuclease III [K10773; EC 3.2.2.-, 4.2.99.18]
- ung (CD241_1045): uracil-DNA glycosylase [K03648; EC 3.2.2.27]
- mutY (CD241_1873): A/G-specific adenine glycosylase [K03575; EC 3.2.2.31]
- mutM (CD241_1480): formamidopyrimidine-DNA glycosylase [K10563; EC 3.2.2.23, 4.2.99.18]
- CD241_2191: putative DNA repair glycosylase [K10563; EC 3.2.2.23, 4.2.99.18]
- CD241_0743: putative endonuclease [K05522; EC 3.2.2.-, 4.2.99.18]
- tagA (CD241_0131): DNA-3-methyladenine glycosidase I [K01246; EC 3.2.2.20]
- mug (CD241_0742): TDG/mug DNA glycosylase family protein [K03649; EC 3.2.2.28]
- exoA (CD241_0572): putative exodeoxyribonuclease [K01142; EC 3.1.11.2]
- xthA (CD241_1942): exodeoxyribonuclease III [K01142; EC 3.1.11.2]
- polA (CD241_1077): DNA polymerase I [K02335; EC 2.7.7.7]
- lig (CD241_0987): DNA ligase [K01972; EC 6.5.1.2]
